Nitrotoluene degradation - Pseudomonas sp. HS6
KEGG pathway pshs00633
Organism: Pseudomonas sp. HS6 (Prokaryotes > Bacteria > other Gammaproteobacteria > Pseudomonas)
Derived from the reference map by orthology, which does not show that the pathway is active here.
Class: Metabolism > Xenobiotics biodegradation and metabolism

## Reactions
- Trinitrotoluene => 4-Hydroxylamino-2,6-dinitrotoluene. Trinitrotoluene + 2 NADPH + 2 H+ <=> 4-Hydroxylamino-2,6-dinitrotoluene + 2 NADP+ + H2O (R08014, EC 1.-.-.-). Catalysed by N-ethylmaleimide reductase: JJN09_04615, JJN09_12000, JJN09_12025.
- Trinitrotoluene => 4-Hydroxylamino-2,6-dinitrotoluene. Trinitrotoluene + 2 NADH + 2 H+ <=> 4-Hydroxylamino-2,6-dinitrotoluene + 2 NAD+ + H2O (R08017, EC 1.-.-.-). Catalysed by N-ethylmaleimide reductase: JJN09_04615, JJN09_12000, JJN09_12025.
- Trinitrotoluene => 2-Hydroxylamino-4,6-dinitrotoluene. Trinitrotoluene + 2 NADH + 2 H+ <=> 2-Hydroxylamino-4,6-dinitrotoluene + 2 NAD+ + H2O (R08042, EC 1.-.-.-). Catalysed by N-ethylmaleimide reductase: JJN09_04615, JJN09_12000, JJN09_12025.
